AGORA2 Staphylococcus aureus M0294, a genome-scale metabolic model of Staphylococcus aureus M0294: subsystems with one or two reactions

Polycyclic aromatic hydrocarbon degradation
- 1-Hydroxy-2-naphthoate + 2 proton + Nicotinamide adenine dinucleotide - reduced + O2 → 1,2-Naphthalenediol + Carbon dioxide + Water + Nicotinamide adenine dinucleotide in the cytosol. Salicylate hydroxylase (EC 1.14.13.1), encoded by I890_RS06015.
- proton + Nicotinamide adenine dinucleotide - reduced + O2 + Salicylic acid, o-Hydroxybenzoic acid → Catechol + Carbon dioxide + Water + Nicotinamide adenine dinucleotide in the cytosol. salicylate,NADH:oxygen oxidoreductase (1-hydroxylating, decarboxylating) (EC 1.14.13.1), encoded by I890_RS06015.

Benzoate degradation
- 2-Hydroxymuconate ⇌ 4-Oxalocrotonate in the cytosol. 4-oxalocrotonate tautomerase (EC 5.3.2.6), encoded by I890_RS14650.

Vitamin B6 metabolism
- Water + O-Phospho-4-hydroxy-L-threonine → 4-Hydroxy-L-threonine + hydrogenphosphate in the cytosol. 4-Hydroxy-L-threonine synthase (EC 4.2.3.1), encoded by I890_RS14490.
- Glyceraldehyde 3-phosphate + L-glutamine + D-ribulose 5-phosphate(2-) → L-glutamate + 3 Water + proton + hydrogenphosphate + Pyridoxal 5-phosphate in the cytosol. Pyridoxine biosynthesis glutamine amidotransferase (EC 2.4.2.-), encoded by I890_RS10650 or I890_RS10645.

Aminobenzoate degradation
- 4-nitrophenyl phosphate(2-) + Water → proton + hydrogenphosphate + 4-Hydroxynitrobenzene, p-Nitrophenol in the cytosol. 4-Nitrophenyl phosphate phosphohydrolase (EC 3.1.3.1, 3.1.3.2, 3.1.3.41), encoded by I890_RS07595.
- Benzamide + Water → benzoate + Ammonium in the cytosol. Acylamide aminohydrolase (EC 3.5.1.4), encoded by I890_RS04670.

Methane metabolism
- formaldehyde + D-ribulose 5-phosphate(2-) ⇌ D-arabino-6-Phospho-hex-3-ulose in the cytosol. D-arabino-3-Hexulose 6-phosphate formaldehyde-lyase (EC 4.1.2.43), encoded by I890_RS10900.
- D-arabino-6-Phospho-hex-3-ulose ⇌ D-Fructose 6-phosphate in the cytosol. 6-phospho-3-hexuloisomerase (EC 5.3.1.27), encoded by I890_RS10905.

Oxidative phosphorylation
- 4 proton [cytosol] + 0.5 O2 [cytosol] + Ubiquinol-8 [cytosol] → Water [cytosol] + 4 proton [extracellular space] + Ubiquinone-8 [cytosol]. Cytochrome Cbb3 oxidase (Ubiquinol) (EC 1.10.3.10), encoded by 1303781.3.1783_10.peg or 1303781.3.1784_9.peg or 1303781.3.1785_11.peg or 1303781.3.1786_12.peg.
- Water + Diphosphate → proton + 2 hydrogenphosphate in the cytosol. Inorganic Diphosphatase (EC 3.6.1.1), encoded by I890_RS04245.

tRNA Charging
- L-Glutamyl-tRNA(Glu) + proton + Nicotinamide adenine dinucleotide phosphate - reduced → L-Glutamate 1-semialdehyde + Nicotinamide adenine dinucleotide phosphate + tRNA (Glu) in the cytosol. glutamyl-tRNA reductase (EC 1.2.1.70), encoded by I890_RS16430.
- ATP + L-glutamate + tRNA (Glu) → AMP + L-Glutamyl-tRNA(Glu) + Diphosphate in the cytosol. Glutamyl-tRNA synthetase (EC 6.1.1.17), encoded by I890_RS10690.

Miscellaneous
- Carbon dioxide + Water ⇌ proton + Bicarbonate in the cytosol. Carboxylic Acid Dissociation (EC 4.2.1.1), no gene assigned.

Selenoamino acid metabolism
- Water + selenomethionine ⇌ 2-Oxobutanoate + Methaneselenol + Ammonium in the cytosol. Cystathionine Gamma-Lyase (EC 4.4.1.1), encoded by 1303781.3.1219.peg.

Biosynthesis of siderophore group nonribosomal peptides
- Water + Isochorismate → 2,3-Dihydro-2,3-dihydroxybenzoate + Pyruvate in the cytosol. isochorismatase (EC 3.3.2.1), encoded by I890_RS07680.

Nitrogen metabolism
- Nicotinamide adenine dinucleotide - reduced + 2 Nitric oxide + 2 O2 → proton + Nicotinamide adenine dinucleotide + 2 Nitrate in the cytosol. nitric oxide dioxygenase (EC 1.14.12.17), encoded by 1303781.3.1021_88.peg.
- Nicotinamide adenine dinucleotide phosphate - reduced + 2 Nitric oxide + 2 O2 → proton + Nicotinamide adenine dinucleotide phosphate + 2 Nitrate in the cytosol. nitric oxide dioxygenase (EC 1.14.12.17), encoded by 1303781.3.1021_88.peg.

Lipoate metabolism
- ATP + Lipoate ⇌ lipoyl-AMP(1-) + Diphosphate in the cytosol. RE1944 (EC 2.3.1.65), encoded by I890_RS09570 or I890_RS12995.

Sulfur metabolism
- 5 proton + 3 Nicotinamide adenine dinucleotide phosphate - reduced + Sulfite → 3 Water + Hydrogen sulfide + 3 Nicotinamide adenine dinucleotide phosphate in the cytosol. sulfite reductase (NADPH2) (EC 1.8.1.2), encoded by 1303781.3.698_15.peg.
- proton + Nicotinamide adenine dinucleotide phosphate - reduced + Oxidized thioredoxin ⇌ Nicotinamide adenine dinucleotide phosphate + Reduced thioredoxin in the cytosol. Thioredoxin reductase (EC 1.8.1.9), encoded by I890_RS11855 or I890_RS06350 or I890_RS15210.

Others
- Water + Peptide-L-methionine + Oxidized thioredoxin ⇌ Peptide-L-methionine (R)-S-oxide + Reduced thioredoxin in the cytosol. Peptide-methionine thioredoxin-disulfide S-oxidoreductase, encoded by I890_RS14945.